# Cardiolipin Biosynthesis CL(a-13:0/14:0/14:0/22:0) (SMP0674988)

Organism: Rattus norvegicus
Category: Metabolite Pathway / Metabolic
Propagated by homology from SMP0230519

## Description
Cardiolipin (CL) is an important component of the inner mitochondrial membrane where it constitutes about 20% of the total lipid composition. It is essential for the optimal function of numerous enzymes that are involved in mitochondrial energy metabolism (Wikipedia). Cardiolipin biosynthesis occurs mainly in the mitochondria, but there also exists an alternative synthesis route for CDP-diacylglycerol that takes place in the endoplasmic reticulum. This second route may supplement this pathway. All membrane-localized enzymes are coloured dark green in the image. First, dihydroxyacetone phosphate (or glycerone phosphate) from glycolysis is used by the cytosolic enzyme glycerol-3-phosphate dehydrogenase [NAD(+)] to synthesize sn-glycerol 3-phosphate. Second, the mitochondrial outer membrane enzyme glycerol-3-phosphate acyltransferase esterifies an acyl-group to the sn-1 position of sn-glycerol 3-phosphate to form 1-acyl-sn-glycerol 3-phosphate (lysophosphatidic acid or LPA). Third, the enzyme 1-acyl-sn-glycerol-3-phosphate acyltransferase converts LPA into phosphatidic acid (PA or 1,2-diacyl-sn-glycerol 3-phosphate) by esterifying an acyl-group to the sn-2 position of the glycerol backbone. PA is then transferred to the inner mitochondrial membrane to continue cardiolipin synthesis. Fourth, magnesium-dependent phosphatidate cytidylyltransferase catalyzes the conversion of PA into CDP-diacylglycerol. Fifth, CDP-diacylglycerol--glycerol-3-phosphate 3-phosphatidyltransferase synthesizes phosphatidylglycerophosphate (PGP). Sixth, phosphatidylglycerophosphatase and protein-tyrosine phosphatase dephosphorylates PGP to form phosphatidylglycerol (PG). Last, cardiolipin synthase catalyzes the synthesis of cardiolipin by transferring a phosphatidyl group from a second CDP-diacylglycerol to PG. It requires a divalent metal cation cofactor.

## References
PMID 15057822, PMID 22673903, PMID 15489334, PMID 15632090